# Biosynthesis of secondary metabolites - Primulina tabacum (part 1 of 3)
KEGG pathway ptab01110
Organism: Primulina tabacum (Eukaryotes > Plants > Eudicots > African violet family)
Derived from the reference map by orthology, which does not show that the pathway is active here.
Only part of this genome's gene assignments is listed here.
Class: Pathway map

Phylloquinone biosynthesis, chorismate (+ phytyl-PP) => phylloquinol (module M00932, complete in this genome)
(1) Chorismate <=> Isochorismate (R01717, EC 5.4.4.2). Catalysed by menaquinone-specific isochorismate synthase: 142542337; isochorismate synthase / 2-succinyl-5-enolpyruvyl-6-hydroxy-3-cyclohexene-1-carboxylate synthase / 2-succinyl-6-hydroxy-2,4-cyclohexadiene-1-carboxylate synthase / o-succinylbenzoate synthase: 142532187.
(2) Isochorismate <=> 2-Succinyl-5-enolpyruvyl-6-hydroxy-3-cyclohexene-1-carboxylate. Isochorismate + 2-Oxoglutarate <=> 2-Succinyl-5-enolpyruvyl-6-hydroxy-3-cyclohexene-1-carboxylate + CO2 (R08165, EC 2.2.1.9). Catalysed by isochorismate synthase / 2-succinyl-5-enolpyruvyl-6-hydroxy-3-cyclohexene-1-carboxylate synthase / 2-succinyl-6-hydroxy-2,4-cyclohexadiene-1-carboxylate synthase / o-succinylbenzoate synthase: 142532187.
(3) 2-Succinyl-5-enolpyruvyl-6-hydroxy-3-cyclohexene-1-carboxylate <=> (1R,6R)-6-Hydroxy-2-succinylcyclohexa-2,4-diene-1-carboxylate. 2-Succinyl-5-enolpyruvyl-6-hydroxy-3-cyclohexene-1-carboxylate <=> (1R,6R)-6-Hydroxy-2-succinylcyclohexa-2,4-diene-1-carboxylate + Pyruvate (R08166, EC 4.2.99.20). Catalysed by isochorismate synthase / 2-succinyl-5-enolpyruvyl-6-hydroxy-3-cyclohexene-1-carboxylate synthase / 2-succinyl-6-hydroxy-2,4-cyclohexadiene-1-carboxylate synthase / o-succinylbenzoate synthase: 142532187.
(4) (1R,6R)-6-Hydroxy-2-succinylcyclohexa-2,4-diene-1-carboxylate <=> 2-Succinylbenzoate. 2-Succinylbenzoate + H2O <=> (1R,6R)-6-Hydroxy-2-succinylcyclohexa-2,4-diene-1-carboxylate (R04031, EC 4.2.1.113). Catalysed by isochorismate synthase / 2-succinyl-5-enolpyruvyl-6-hydroxy-3-cyclohexene-1-carboxylate synthase / 2-succinyl-6-hydroxy-2,4-cyclohexadiene-1-carboxylate synthase / o-succinylbenzoate synthase: 142532187.
(5) 2-Succinylbenzoate <=> 2-Succinylbenzoyl-CoA. ATP + 2-Succinylbenzoate + CoA <=> AMP + Diphosphate + 2-Succinylbenzoyl-CoA (R04030, EC 6.2.1.26). Catalysed by o-succinylbenzoate---CoA ligase: 142533291.
(6) 2-Succinylbenzoyl-CoA <=> 1,4-Dihydroxy-2-naphthoyl-CoA. Reaction R07263.
(7) 1,4-Dihydroxy-2-naphthoyl-CoA <=> 1,4-Dihydroxy-2-naphthoate. 1,4-Dihydroxy-2-naphthoyl-CoA + H2O <=> 1,4-Dihydroxy-2-naphthoate + CoA (R07262, EC 3.1.2.28). Catalysed by 1,4-dihydroxy-2-naphthoyl-CoA hydrolase: 142529510, 142545492.
(8) 1,4-Dihydroxy-2-naphthoate => 2-Carboxy-1,4-naphthoquinone. Reaction R12254.
(9) 2-Carboxy-1,4-naphthoquinone + Phytyl diphosphate <=> 2-Phytyl-1,4-naphthoquinone. Reaction R12255.
(10) 2-Phytyl-1,4-naphthoquinone <=> Demethylphylloquinol. 2-Phytyl-1,4-naphthoquinone + NADPH + H+ <=> Demethylphylloquinol + NADP+ (R11061, EC 1.6.5.12). Catalysed by demethylphylloquinone reductase: 142549563.
(11) Demethylphylloquinol <=> Phylloquinol. Demethylphylloquinol + S-Adenosyl-L-methionine <=> Phylloquinol + S-Adenosyl-L-homocysteine (R04994, EC 2.1.1.329). Catalysed by demethylphylloquinol methyltransferase: 142521365.

Histidine biosynthesis, PRPP => histidine (module M00026, complete in this genome)
(1) 5-Phospho-alpha-D-ribose 1-diphosphate <=> 1-(5-Phospho-D-ribosyl)-ATP. Reaction R01071.
(2) 1-(5-Phospho-D-ribosyl)-ATP <=> Phosphoribosyl-AMP. 1-(5-Phospho-D-ribosyl)-ATP + H2O <=> Phosphoribosyl-AMP + Diphosphate (R04035, EC 3.6.1.31). Catalysed by phosphoribosyl-AMP cyclohydrolase / phosphoribosyl-ATP pyrophosphohydrolase: 142550865.
(3) Phosphoribosyl-AMP <=> 5-(5-Phospho-D-ribosylaminoformimino)-1-(5-phosphoribosyl)-imidazole-4-carboxamide. Phosphoribosyl-AMP + H2O <=> 5-(5-Phospho-D-ribosylaminoformimino)-1-(5-phosphoribosyl)-imidazole-4-carboxamide (R04037, EC 3.5.4.19). Catalysed by phosphoribosyl-AMP cyclohydrolase / phosphoribosyl-ATP pyrophosphohydrolase: 142550865.
(4) 5-(5-Phospho-D-ribosylaminoformimino)-1-(5-phosphoribosyl)-imidazole-4-carboxamide <=> N-(5'-Phospho-D-1'-ribulosylformimino)-5-amino-1-(5''-phospho-D-ribosyl)-4-imidazolecarboxamide (R04640, EC 5.3.1.16). Catalysed by phosphoribosylformimino-5-aminoimidazole carboxamide ribotide isomerase: 142527281.
(5) N-(5'-Phospho-D-1'-ribulosylformimino)-5-amino-1-(5''-phospho-D-ribosyl)-4-imidazolecarboxamide <=> D-erythro-1-(Imidazol-4-yl)glycerol 3-phosphate. N-(5'-Phospho-D-1'-ribulosylformimino)-5-amino-1-(5''-phospho-D-ribosyl)-4-imidazolecarboxamide + L-Glutamine <=> D-erythro-1-(Imidazol-4-yl)glycerol 3-phosphate + 1-(5'-Phosphoribosyl)-5-amino-4-imidazolecarboxamide + L-Glutamate (R04558, EC 4.3.2.10). Catalysed by imidazole glycerol-phosphate synthase: 142549010.
(6) D-erythro-1-(Imidazol-4-yl)glycerol 3-phosphate <=> 3-(Imidazol-4-yl)-2-oxopropyl phosphate. Reaction R03457.
(7) 3-(Imidazol-4-yl)-2-oxopropyl phosphate <=> L-Histidinol phosphate. L-Histidinol phosphate + 2-Oxoglutarate <=> 3-(Imidazol-4-yl)-2-oxopropyl phosphate + L-Glutamate (R03243, EC 2.6.1.9). Catalysed by histidinol-phosphate aminotransferase: 142518353.
(8) L-Histidinol phosphate <=> L-Histidinol. Reaction R03013.
(9) L-Histidinol <=> L-Histidinal. L-Histidinol + NAD+ <=> L-Histidinal + NADH + H+ (R03012, EC 1.1.1.23). Catalysed by histidinol dehydrogenase: 142540029.
(10) L-Histidinal <=> L-Histidine. L-Histidinal + H2O + NAD+ <=> L-Histidine + NADH + H+ (R01163, EC 1.1.1.23). Catalysed by histidinol dehydrogenase: 142540029.

Lysine biosynthesis, DAP aminotransferase pathway, aspartate => lysine (module M00527, complete in this genome)
(1) L-Aspartate <=> 4-Phospho-L-aspartate. ATP + L-Aspartate <=> ADP + 4-Phospho-L-aspartate (R00480, EC 2.7.2.4). Catalysed by aspartate kinase: 142552840.
(2) 4-Phospho-L-aspartate <=> L-Aspartate 4-semialdehyde. L-Aspartate 4-semialdehyde + Orthophosphate + NADP+ <=> 4-Phospho-L-aspartate + NADPH + H+ (R02291, EC 1.2.1.11). Catalysed by aspartate-semialdehyde dehydrogenase: 142521093.
(3) L-Aspartate 4-semialdehyde <=> (2S,4S)-4-Hydroxy-2,3,4,5-tetrahydrodipicolinate. Reaction R10147.
(4) (2S,4S)-4-Hydroxy-2,3,4,5-tetrahydrodipicolinate <=> 2,3,4,5-Tetrahydrodipicolinate. Reaction R04198 or R04199.
(5) 2,3,4,5-Tetrahydrodipicolinate <=> LL-2,6-Diaminoheptanedioate. LL-2,6-Diaminoheptanedioate + 2-Oxoglutarate <=> 2,3,4,5-Tetrahydrodipicolinate + L-Glutamate + H2O (R07613, EC 2.6.1.83). Catalysed by LL-diaminopimelate aminotransferase: 142518849.
(6) LL-2,6-Diaminoheptanedioate <=> meso-2,6-Diaminoheptanedioate (R02735, EC 5.1.1.7). Catalysed by diaminopimelate epimerase: 142526271, 142529217.
(7) meso-2,6-Diaminoheptanedioate <=> L-Lysine. Reaction R00451.

Shikimate pathway, phosphoenolpyruvate + erythrose-4P => chorismate (module M00022, complete in this genome)
(1) Phosphoenolpyruvate + D-Erythrose 4-phosphate <=> 2-Dehydro-3-deoxy-D-arabino-heptonate 7-phosphate. Reaction R01826.
(2) 2-Dehydro-3-deoxy-D-arabino-heptonate 7-phosphate <=> 3-Dehydroquinate. 2-Dehydro-3-deoxy-D-arabino-heptonate 7-phosphate <=> 3-Dehydroquinate + Orthophosphate (R03083, EC 4.2.3.4). Catalysed by 3-dehydroquinate synthase: 142534821.
(3) 3-Dehydroquinate <=> 3-Dehydroshikimate. 3-Dehydroquinate <=> 3-Dehydroshikimate + H2O (R03084, EC 4.2.1.10). Catalysed by 3-dehydroquinate dehydratase / shikimate dehydrogenase: 142523389, 142526521.
(4) 3-Dehydroshikimate <=> Shikimate. Shikimate + NADP+ <=> 3-Dehydroshikimate + NADPH + H+ (R02413, EC 1.1.1.25). Catalysed by 3-dehydroquinate dehydratase / shikimate dehydrogenase: 142523389, 142526521.
(5) Shikimate <=> Shikimate 3-phosphate. Reaction R02412.
(6) Shikimate 3-phosphate <=> 5-O-(1-Carboxyvinyl)-3-phosphoshikimate. Reaction R03460.
(7) 5-O-(1-Carboxyvinyl)-3-phosphoshikimate <=> Chorismate. 5-O-(1-Carboxyvinyl)-3-phosphoshikimate <=> Chorismate + Orthophosphate (R01714, EC 4.2.3.5). Catalysed by chorismate synthase: 142524560.

Tryptophan biosynthesis, chorismate => tryptophan (module M00023, complete in this genome)
(1) Chorismate <=> Anthranilate. Chorismate + Ammonia <=> Anthranilate + Pyruvate + H2O (R00985, EC 4.1.3.27). Catalysed by anthranilate synthase component II: 142537395. Alternatively: Chorismate + L-Glutamine <=> Anthranilate + Pyruvate + L-Glutamate (R00986, EC 4.1.3.27). Catalysed by anthranilate synthase component II: 142537395.
(2) Anthranilate <=> N-(5-Phospho-D-ribosyl)anthranilate. N-(5-Phospho-D-ribosyl)anthranilate + Diphosphate <=> Anthranilate + 5-Phospho-alpha-D-ribose 1-diphosphate (R01073, EC 2.4.2.18). Catalysed by anthranilate phosphoribosyltransferase: 142549112.
(3) N-(5-Phospho-D-ribosyl)anthranilate <=> 1-(2-Carboxyphenylamino)-1-deoxy-D-ribulose 5-phosphate. Reaction R03509.
(4) 1-(2-Carboxyphenylamino)-1-deoxy-D-ribulose 5-phosphate <=> Indoleglycerol phosphate. Reaction R03508.
(5) Indoleglycerol phosphate <=> L-Tryptophan. L-Serine + Indoleglycerol phosphate <=> L-Tryptophan + D-Glyceraldehyde 3-phosphate + H2O (R02722, EC 4.2.1.20). Catalysed by tryptophan synthase alpha chain: 142544501; tryptophan synthase beta chain: 142543289.

C5 isoprenoid biosynthesis, mevalonate pathway (module M00095, complete in this genome)
(1) Acetyl-CoA <=> Acetoacetyl-CoA. 2 Acetyl-CoA <=> CoA + Acetoacetyl-CoA (R00238, EC 2.3.1.16, 2.3.1.9). Catalysed by acetyl-CoA C-acetyltransferase: 142517868, 142526393, 142552772, 142554837; acetyl-CoA acyltransferase 1: 142545288.
(2) Acetoacetyl-CoA + Acetyl-CoA <=> (S)-3-Hydroxy-3-methylglutaryl-CoA. Reaction R01978.
(3) (S)-3-Hydroxy-3-methylglutaryl-CoA <=> (R)-Mevalonate. Reaction R02082.
(4) (R)-Mevalonate <=> (R)-5-Phosphomevalonate. ATP + (R)-Mevalonate <=> ADP + (R)-5-Phosphomevalonate (R02245, EC 2.7.1.36). Catalysed by mevalonate kinase: 142518838.
(5) (R)-5-Phosphomevalonate <=> (R)-5-Diphosphomevalonate. ATP + (R)-5-Phosphomevalonate <=> ADP + (R)-5-Diphosphomevalonate (R03245, EC 2.7.4.2). Catalysed by phosphomevalonate kinase: 142519180.
(6) (R)-5-Diphosphomevalonate <=> Isopentenyl diphosphate. Reaction R01121.
(7) Isopentenyl diphosphate <=> Dimethylallyl diphosphate (R01123, EC 5.3.3.2). Catalysed by isopentenyl-diphosphate Delta-isomerase: 142536339.

Leucine biosynthesis, 2-oxoisovalerate => 2-oxoisocaproate (module M00432, complete in this genome)
(1) 3-Methyl-2-oxobutanoic acid + Acetyl-CoA <=> alpha-Isopropylmalate. alpha-Isopropylmalate + CoA <=> Acetyl-CoA + 3-Methyl-2-oxobutanoic acid + H2O (R01213, EC 2.3.3.13). Catalysed by 2-isopropylmalate synthase: 142520383, 142556221.
(2) alpha-Isopropylmalate <=> (2R,3S)-3-Isopropylmalate. alpha-Isopropylmalate <=> 2-Isopropylmaleate + H2O (R03968, EC 4.2.1.33). Catalysed by 3-isopropylmalate/(R)-2-methylmalate dehydratase large subunit: 142518106; 3-isopropylmalate/(R)-2-methylmalate dehydratase small subunit: 142545453. Then: (2R,3S)-3-Isopropylmalate <=> 2-Isopropylmaleate + H2O (R04001, EC 4.2.1.33). Catalysed by 3-isopropylmalate/(R)-2-methylmalate dehydratase large subunit: 142518106; 3-isopropylmalate/(R)-2-methylmalate dehydratase small subunit: 142545453.
(3) (2R,3S)-3-Isopropylmalate => 4-Methyl-2-oxopentanoate. (2R,3S)-3-Isopropylmalate + NAD+ <=> (2S)-2-Isopropyl-3-oxosuccinate + NADH + H+ (R04426, EC 1.1.1.85). Catalysed by 3-isopropylmalate dehydrogenase: 142549313. Then: 4-Methyl-2-oxopentanoate + CO2 <=> (2S)-2-Isopropyl-3-oxosuccinate (R01652). Non-enzymatic.

C10-C20 isoprenoid biosynthesis, bacteria (module M00364, complete in this genome)
(1) Dimethylallyl diphosphate + Isopentenyl diphosphate <=> Geranyl diphosphate. Dimethylallyl diphosphate + Isopentenyl diphosphate <=> Diphosphate + Geranyl diphosphate (R01658, EC 2.5.1.1). Catalysed by farnesyl diphosphate synthase: 142542693, 142555838; geranylgeranyl diphosphate synthase, type II: 142518244; geranyl diphosphate synthase: 142555958.
(2) Geranyl diphosphate + Isopentenyl diphosphate <=> trans,trans-Farnesyl diphosphate. Geranyl diphosphate + Isopentenyl diphosphate <=> Diphosphate + trans,trans-Farnesyl diphosphate (R02003, EC 2.5.1.10). Catalysed by farnesyl diphosphate synthase: 142542693, 142555838; geranylgeranyl diphosphate synthase, type II: 142518244.
(3) trans,trans-Farnesyl diphosphate + Isopentenyl diphosphate <=> Geranylgeranyl diphosphate. trans,trans-Farnesyl diphosphate + Isopentenyl diphosphate <=> Diphosphate + Geranylgeranyl diphosphate (R02061, EC 2.5.1.29). Catalysed by geranylgeranyl diphosphate synthase, type II: 142518244.

Glyoxylate cycle (module M00012, complete in this genome)
(1) Acetyl-CoA + Oxaloacetate <=> Citrate. Citrate + CoA <=> Acetyl-CoA + H2O + Oxaloacetate (R00351, EC 2.3.3.1). Catalysed by citrate synthase: 142551760.
(2) Citrate <=> cis-Aconitate. Reaction R01325.
(3) cis-Aconitate <=> Isocitrate. Reaction R01900.
(4) Isocitrate <=> Glyoxylate. Reaction R00479.
(5) Acetyl-CoA + Glyoxylate <=> (S)-Malate. (S)-Malate + CoA <=> Acetyl-CoA + H2O + Glyoxylate (R00472, EC 2.3.3.9). Catalysed by malate synthase: 142519957.
(6) (S)-Malate <=> Oxaloacetate. (S)-Malate + NAD+ <=> Oxaloacetate + NADH + H+ (R00342, EC 1.1.1.37). Catalysed by malate dehydrogenase: 142531856, 142553256.

Cysteine biosynthesis, serine => cysteine (module M00021, complete in this genome)
(1) L-Serine <=> O-Acetyl-L-serine. L-Serine + Acetyl-CoA <=> O-Acetyl-L-serine + CoA (R00586, EC 2.3.1.30). Catalysed by serine O-acetyltransferase: 142531714.
(2) O-Acetyl-L-serine + Hydrogen sulfide <=> L-Cysteine. O-Acetyl-L-serine + Hydrogen sulfide <=> L-Cysteine + Acetate (R00897, EC 2.5.1.47). Catalysed by cysteine synthase: 142543431; L-3-cyanoalanine synthase/ cysteine synthase: 142518850.

Flavonoid biosynthesis, naringenin => pelargonidin (module M00138, complete in this genome)
(1) Naringenin <=> Dihydrokaempferol. Reaction R02444.
(2) Dihydrokaempferol <=> cis-3,4-Leucopelargonidin. cis-3,4-Leucopelargonidin + NADP+ <=> Dihydrokaempferol + NADPH + H+ (R03123, EC 1.1.1.219). Catalysed by bifunctional dihydroflavonol 4-reductase/flavanone 4-reductase: 142536865.
(3) cis-3,4-Leucopelargonidin <=> Pelargonidin. cis-3,4-Leucopelargonidin + 2-Oxoglutarate + Oxygen <=> Pelargonidin + Succinate + CO2 + 2 H2O (R04276, EC 1.14.20.4). Catalysed by anthocyanidin synthase: 142525485.

Lycopene biosynthesis, geranylgeranyl-PP => lycopene (module M00097, partly present)
(1) Geranylgeranyl diphosphate <=> Prephytoene diphosphate. Reaction R02065.
(2) Prephytoene diphosphate <=> 15-cis-Phytoene. Reaction R04218.
(3) 15-cis-Phytoene <=> 15,9'-dicis-Phytofluene. 15-cis-Phytoene + Plastoquinone <=> 15,9'-dicis-Phytofluene + Plastoquinol (R09653, EC 1.3.5.5). Catalysed by 15-cis-phytoene desaturase: 142530898.
(4) 15,9'-dicis-Phytofluene <=> 9,15,9'-tricis-zeta-Carotene. 15,9'-dicis-Phytofluene + Plastoquinone <=> 9,15,9'-tricis-zeta-Carotene + Plastoquinol (R09654, EC 1.3.5.5). Catalysed by 15-cis-phytoene desaturase: 142530898.
(5) 9,15,9'-tricis-zeta-Carotene <=> 9,9'-dicis-zeta-Carotene (R09655, EC 5.2.1.12). Catalysed by zeta-carotene isomerase: 142547555.
(6) 9,9'-dicis-zeta-Carotene <=> 7,9,9'-tricis-Neurosporene. 9,9'-dicis-zeta-Carotene + Quinone <=> 7,9,9'-tricis-Neurosporene + Hydroquinone (R09656, EC 1.3.5.6). Catalysed by zeta-carotene desaturase: 142530884.
(7) 7,9,9'-tricis-Neurosporene <=> 7,9,7',9'-tetracis-Lycopene. 7,9,9'-tricis-Neurosporene + Quinone <=> 7,9,7',9'-tetracis-Lycopene + Hydroquinone (R09658, EC 1.3.5.6). Catalysed by zeta-carotene desaturase: 142530884.
(8) 7,9,7',9'-tetracis-Lycopene <=> Lycopene (R07512, EC 5.2.1.13). Catalysed by prolycopene isomerase: 142548479.
(9) From the product of step 2: 15-cis-Phytoene <=> all-trans-Phytofluene. Reaction R09692.
(10) all-trans-Phytofluene <=> all-trans-zeta-Carotene. all-trans-Phytofluene + Acceptor <=> all-trans-zeta-Carotene + Reduced acceptor (R04787, EC 1.3.5.5). Catalysed by 15-cis-phytoene desaturase: 142530898.
(11) all-trans-zeta-Carotene <=> all-trans-Neurosporene. all-trans-zeta-Carotene + Reduced acceptor + Oxygen <=> all-trans-Neurosporene + 2 H2O + Acceptor (R04798, EC 1.3.5.6). Catalysed by zeta-carotene desaturase: 142530884.
(12) all-trans-Neurosporene <=> Lycopene. all-trans-Neurosporene + Reduced acceptor + Oxygen <=> Lycopene + Acceptor + 2 H2O (R04800, EC 1.3.5.6). Catalysed by zeta-carotene desaturase: 142530884.

Tocopherol/tocotorienol biosynthesis, homogentisate + phytyl/geranylgeranyl-PP => tocopherol/tocotorienol (module M00112, partly present)
(1) Phytyl diphosphate + Homogentisate <=> 2-Methyl-6-phytylquinol. Reaction R07500.
(2) 2-Methyl-6-phytylquinol <=> 2,3-Dimethyl-5-phytylquinol. Reaction R07501.
(3) 2,3-Dimethyl-5-phytylquinol <=> gamma-Tocopherol (R07502, EC 5.5.1.24). Catalysed by tocopherol cyclase: 142545181.
(4) gamma-Tocopherol <=> alpha-Tocopherol. S-Adenosyl-L-methionine + gamma-Tocopherol <=> S-Adenosyl-L-homocysteine + alpha-Tocopherol (R07236, EC 2.1.1.95). Catalysed by tocopherol O-methyltransferase: 142546326.
(5) From the product of step 1: 2-Methyl-6-phytylquinol <=> delta-Tocopherol (R07503, EC 5.5.1.24). Catalysed by tocopherol cyclase: 142545181.
(6) delta-Tocopherol <=> beta-Tocopherol. delta-Tocopherol + S-Adenosyl-L-methionine <=> beta-Tocopherol + S-Adenosyl-L-homocysteine (R07504, EC 2.1.1.95). Catalysed by tocopherol O-methyltransferase: 142546326.
(7) From the substrate of step 1: Geranylgeranyl diphosphate + Homogentisate <=> 6-Geranylgeranyl-2-methylbenzene-1,4-diol. Reaction R10708.
(8) 6-Geranylgeranyl-2-methylbenzene-1,4-diol <=> 6-Geranylgeranyl-2,3-dimethylbenzene-1,4-diol. Reaction R10710.
(9) 6-Geranylgeranyl-2,3-dimethylbenzene-1,4-diol <=> gamma-Tocotrienol. gamma-Tocotrienol <=> 6-Geranylgeranyl-2,3-dimethylbenzene-1,4-diol (R10624, EC 5.5.1.24). Catalysed by tocopherol cyclase: 142545181.
(10) gamma-Tocotrienol <=> alpha-Tocotrienol. S-Adenosyl-L-methionine + gamma-Tocotrienol <=> S-Adenosyl-L-homocysteine + alpha-Tocotrienol (R10491, EC 2.1.1.95). Catalysed by tocopherol O-methyltransferase: 142546326.
(11) From the product of step 7: 6-Geranylgeranyl-2-methylbenzene-1,4-diol <=> delta-Tocotrienol. delta-Tocotrienol <=> 6-Geranylgeranyl-2-methylbenzene-1,4-diol (R10623, EC 5.5.1.24). Catalysed by tocopherol cyclase: 142545181.
(12) delta-Tocotrienol <=> beta-Tocotrienol. S-Adenosyl-L-methionine + delta-Tocotrienol <=> S-Adenosyl-L-homocysteine + beta-Tocotrienol (R10492, EC 2.1.1.95). Catalysed by tocopherol O-methyltransferase: 142546326.

Castasterone biosynthesis, plants, campesterol => castasterone (module M00371, partly present)
(1) Campesterol <=> 22alpha-Hydroxy-campesterol. Campesterol + Oxygen + [Reduced NADPH---hemoprotein reductase] <=> 22alpha-Hydroxy-campesterol + [Oxidized NADPH---hemoprotein reductase] + H2O (R07445, EC 1.14.14.178). Catalysed by steroid 22S-hydroxylase: 142531597.
(2) 22alpha-Hydroxy-campesterol <=> (22S)-22-Hydroxycampest-4-en-3-one. Reaction R07446.
(3) (22S)-22-Hydroxycampest-4-en-3-one <=> 22alpha-Hydroxy-5alpha-campestan-3-one. (22S)-22-Hydroxycampest-4-en-3-one + NADPH + H+ <=> 22alpha-Hydroxy-5alpha-campestan-3-one + NADP+ (R07447, EC 1.3.1.22). Catalysed by steroid 5-alpha-reductase: 142540222.
(4) 22alpha-Hydroxy-5alpha-campestan-3-one <=> 3-Dehydro-6-deoxoteasterone. 22alpha-Hydroxy-5alpha-campestan-3-one + [Reduced NADPH---hemoprotein reductase] + Oxygen <=> 3-Dehydro-6-deoxoteasterone + [Oxidized NADPH---hemoprotein reductase] + H2O (R07791, EC 1.14.14.147). Catalysed by 3-epi-6-deoxocathasterone 23-monooxygenase: 142529944; 3-epi-6-deoxocathasterone 23-monooxygenase: 142528628.
(5) 3-Dehydro-6-deoxoteasterone => 6-Deoxotyphasterol. Reaction R07473.
(6) 6-Deoxotyphasterol <=> 6-Deoxocastasterone. 6-Deoxotyphasterol + NADPH + H+ + Oxygen <=> 6-Deoxocastasterone + NADP+ + H2O (R07474, EC 1.14.-.-). Catalysed by typhasterol/6-deoxotyphasterol 2alpha-hydroxylase: 142542490.
(7) 6-Deoxocastasterone <=> 6alpha-Hydroxycastasterone. Reaction R07450.
(8) 6alpha-Hydroxycastasterone <=> Castasterone. Reaction R07451.

Threonine biosynthesis, aspartate => homoserine => threonine (module M00018, partly present)
(1) L-Aspartate <=> 4-Phospho-L-aspartate. Reaction R00480 (142552840), as in step 1 of module M00527.
(2) 4-Phospho-L-aspartate <=> L-Aspartate 4-semialdehyde. Reaction R02291 (142521093), as in step 2 of module M00527.
(3) L-Aspartate 4-semialdehyde <=> L-Homoserine. Reaction R01773 or R01775.
(4) L-Homoserine <=> O-Phospho-L-homoserine. ATP + L-Homoserine <=> ADP + O-Phospho-L-homoserine (R01771, EC 2.7.1.39). Catalysed by homoserine kinase: 142521380, 142522634.
(5) O-Phospho-L-homoserine <=> L-Threonine. O-Phospho-L-homoserine + H2O <=> L-Threonine + Orthophosphate (R01466, EC 4.2.3.1). Catalysed by threonine synthase: 142528351.

Ornithine-ammonia cycle (module M00978, partly present)
(1) Ammonia <=> L-Glutamine. ATP + L-Glutamate + Ammonia <=> ADP + Orthophosphate + L-Glutamine (R00253, EC 6.3.1.2). Catalysed by glutamine synthetase: 142521032, 142528834, 142529312, 142536826, 142538051, 142549154, 142551271, 142556111.
(2) L-Glutamine <=> Carbamoyl phosphate. Reaction R00575.
(3) Carbamoyl phosphate <=> L-Citrulline. Carbamoyl phosphate + L-Ornithine <=> Orthophosphate + L-Citrulline (R01398, EC 2.1.3.3). Catalysed by ornithine carbamoyltransferase: 142542328.
(4) L-Citrulline <=> N-(L-Arginino)succinate. ATP + L-Citrulline + L-Aspartate <=> AMP + Diphosphate + N-(L-Arginino)succinate (R01954, EC 6.3.4.5). Catalysed by argininosuccinate synthase: 142522242, 142529987, 142530215.
(5) N-(L-Arginino)succinate <=> L-Arginine. N-(L-Arginino)succinate <=> Fumarate + L-Arginine (R01086, EC 4.3.2.1). Catalysed by argininosuccinate lyase: 142529994, 142530137.
(6) L-Arginine <=> CO2 + Ammonia. Reaction R13308.

Trehalose biosynthesis, D-glucose-1P => trehalose (module M00565, partly present)
(1) D-Glucose 1-phosphate <=> ADP-glucose. ATP + D-Glucose 1-phosphate <=> Diphosphate + ADP-glucose (R00948, EC 2.7.7.27). Catalysed by glucose-1-phosphate adenylyltransferase: 142527303, 142539845, 142542696.
(2) ADP-glucose <=> Amylose. ADP-glucose + Amylose <=> ADP + Amylose (R02421, EC 2.4.1.21, 2.4.1.242). Catalysed by starch synthase: 142508980, 142522206, 142522368, 142526423, 142533014, 142534282, 142545671; granule-bound starch synthase: 142545405, 142552154.
(3) Amylose <=> Starch (R02110, EC 2.4.1.18). Catalysed by 1,4-alpha-glucan branching enzyme: 142523402, 142540160, 142546289, 142551403.
(4) Starch <=> Maltodextrin. Reaction R11261.
(5) Maltodextrin <=> 1-alpha-D-[(1->4)-alpha-D-Glucosyl](n-1)-alpha-D-glucopyranoside. Reaction R01824.
(6) 1-alpha-D-[(1->4)-alpha-D-Glucosyl](n-1)-alpha-D-glucopyranoside <=> alpha,alpha-Trehalose. Reaction R11256.

Crocin biosynthesis, crocetin => crocin (module M00900, partly present)
(1) Crocetin <=> beta-D-Glucosyl crocetin. UDP-glucose + Crocetin <=> UDP + beta-D-Glucosyl crocetin (R09757, EC 2.4.1.271). Catalysed by crocetin glucosyltransferase: 142542229, 142556251.
(2) beta-D-Glucosyl crocetin <=> beta-D-Gentiobiosyl crocetin. Reaction R10988.
(3) beta-D-Gentiobiosyl crocetin <=> trans-Crocetin (beta-D-glucosyl) (beta-D-gentibiosyl) ester. UDP-glucose + beta-D-Gentiobiosyl crocetin <=> UDP + trans-Crocetin (beta-D-glucosyl) (beta-D-gentibiosyl) ester (R09759, EC 2.4.1.271). Catalysed by crocetin glucosyltransferase: 142542229, 142556251.
(4) From the product of step 1: beta-D-Glucosyl crocetin <=> Bis(beta-D-glucosyl) crocetin. UDP-glucose + beta-D-Glucosyl crocetin <=> UDP + Bis(beta-D-glucosyl) crocetin (R09758, EC 2.4.1.271). Catalysed by crocetin glucosyltransferase: 142542229, 142556251.
(5) Bis(beta-D-glucosyl) crocetin <=> trans-Crocetin (beta-D-glucosyl) (beta-D-gentibiosyl) ester. Reaction R10989.
(6) trans-Crocetin (beta-D-glucosyl) (beta-D-gentibiosyl) ester <=> Crocin. Reaction R10990.

Phenylalanine biosynthesis, chorismate => arogenate => phenylalanine (module M00910, partly present)
(1) Chorismate <=> Prephenate. Reaction R01715.
(2) Prephenate => L-Arogenate. Oxaloacetate + L-Arogenate <=> L-Aspartate + Prephenate (R01731, EC 2.6.1.78). Catalysed by bifunctional aspartate aminotransferase and glutamate/aspartate-prephenate aminotransferase: 142522519. Alternatively: L-Arogenate + 2-Oxoglutarate <=> Prephenate + L-Glutamate (R07276, EC 2.6.1.79). Catalysed by bifunctional aspartate aminotransferase and glutamate/aspartate-prephenate aminotransferase: 142522519.
(3) L-Arogenate <=> L-Phenylalanine. L-Arogenate <=> L-Phenylalanine + H2O + CO2 (R00691, EC 4.2.1.51, 4.2.1.91). Catalysed by arogenate/prephenate dehydratase: 142526219.

Melatonin biosynthesis, plants, tryptophan => serotonin => melatonin (module M00936, partly present)
(1) L-Tryptophan <=> Tryptamine. L-Tryptophan <=> Tryptamine + CO2 (R00685, EC 4.1.1.105, 4.1.1.28). Catalysed by aromatic-L-amino-acid/L-tryptophan decarboxylase: 142542545, 142545171, 142555960.
(2) Tryptamine <=> Serotonin. Reaction R12659.
(3) Serotonin <=> N-Acetylserotonin. Reaction R02911.
(4) N-Acetylserotonin <=> Melatonin. S-Adenosyl-L-methionine + N-Acetylserotonin <=> S-Adenosyl-L-homocysteine + Melatonin (R03130, EC 2.1.1.4). Catalysed by caffeic acid 3-O-methyltransferase / acetylserotonin O-methyltransferase / flavone 3'-O-methyltransferase: 142524122, 142526410, 142532059, 142533018, 142534064, 142535430; acetylserotonin O-methyltransferase, plant: 142519404.

Lutein biosynthesis, plants, lycopene => lutein (module M01040, partly present)
(1) Lycopene <=> delta-Carotene (R06963, EC 5.5.1.18). Catalysed by lycopene epsilon-cyclase: 142546064.
(2) delta-Carotene <=> alpha-Carotene. Reaction R06962.
(3) alpha-Carotene <=> Zeinoxanthin. Reaction R07530.
(4) Zeinoxanthin <=> Lutein. Zeinoxanthin + [Reduced NADPH---hemoprotein reductase] + Oxygen <=> Lutein + [Oxidized NADPH---hemoprotein reductase] + H2O (R07531, EC 1.14.14.158). Catalysed by carotenoid epsilon hydroxylase: 142546300.

Xanthophyll cycle (module M01046, partly present)
(1) Violaxanthin <=> Antheraxanthin. Violaxanthin + Ascorbate <=> Antheraxanthin + Dehydroascorbate + H2O (R07178, EC 1.23.5.1). Catalysed by violaxanthin de-epoxidase: 142532708.
(2) Antheraxanthin <=> Zeaxanthin. Antheraxanthin + Ascorbate <=> Zeaxanthin + Dehydroascorbate + H2O (R07179, EC 1.23.5.1). Catalysed by violaxanthin de-epoxidase: 142532708.
(3) Zeaxanthin <=> Antheraxanthin. Reaction R06946.
(4) Antheraxanthin <=> Violaxanthin. Reaction R06947.

Further reactions
* 3beta-Hydroxy-4beta,14alpha-dimethyl-9beta,19-cyclo-5alpha-ergost-24(24(1))-en-4alpha-carboxylate <=> Cycloeucalenone. 3beta-Hydroxy-4beta,14alpha-dimethyl-9beta,19-cyclo-5alpha-ergost-24(24(1))-en-4alpha-carboxylate + NAD+ <=> Cycloeucalenone + NADH + CO2 + H+ (R12371, EC 1.1.1.418). Catalysed by plant 3beta-hydroxysteroid-4alpha-carboxylate 3-dehydrogenase: 142547496.
* Obtusifoliol <=> 4alpha-Methyl-5alpha-ergosta-8,14,24(28)-trien-3beta-ol. Obtusifoliol + 3 [Reduced NADPH---hemoprotein reductase] + 3 Oxygen <=> 4alpha-Methyl-5alpha-ergosta-8,14,24(28)-trien-3beta-ol + Formate + 3 [Oxidized NADPH---hemoprotein reductase] + 4 H2O (R05731, EC 1.14.14.154). Catalysed by sterol 14alpha-demethylase: 142532811.
* 4alpha-Methyl-5alpha-ergosta-8,14,24(28)-trien-3beta-ol <=> 4alpha-Methylfecosterol. 4alpha-Methyl-5alpha-ergosta-8,14,24(28)-trien-3beta-ol + NADPH + H+ <=> 4alpha-Methylfecosterol + NADP+ (R07483, EC 1.3.1.70). Catalysed by Delta14-sterol reductase: 142517616.
* 4alpha-Methylfecosterol <=> 24-Methylenelophenol (R07484, EC 5.3.3.5). Catalysed by cholestenol Delta-isomerase: 142555069.
* 24-Methylenelophenol <=> 24-Ethylidenelophenol. S-Adenosyl-L-methionine + 24-Methylenelophenol <=> S-Adenosyl-L-homocysteine + 24-Ethylidenelophenol (R05776, EC 2.1.1.143). Catalysed by 24-methylenesterol C-methyltransferase: 142526935.
* 4alpha-Carboxy-stigmasta-7,24(24(1))-dien-3beta-ol <=> Avenastenone. 4alpha-Carboxy-stigmasta-7,24(24(1))-dien-3beta-ol + NAD+ <=> Avenastenone + NADH + CO2 + H+ (R12376, EC 1.1.1.418). Catalysed by plant 3beta-hydroxysteroid-4alpha-carboxylate 3-dehydrogenase: 142547496.
* 5-Dehydroavenasterol <=> Isofucosterol (R07487, EC 1.3.1.21). Catalysed by 7-dehydrocholesterol reductase: 142531433.
* 3beta-Hydroxyergosta-7,24(24(1))-dien-4alpha-carboxylate <=> Episterone. 3beta-Hydroxyergosta-7,24(24(1))-dien-4alpha-carboxylate + NAD+ <=> Episterone + NADH + CO2 + H+ (R12375, EC 1.1.1.418). Catalysed by plant 3beta-hydroxysteroid-4alpha-carboxylate 3-dehydrogenase: 142547496.
* 5-Dehydroepisterol <=> 24-Methylenecholesterol (R07492, EC 1.3.1.21). Catalysed by 7-dehydrocholesterol reductase: 142531433.
* trans,trans-Farnesyl diphosphate <=> Presqualene diphosphate. 2 trans,trans-Farnesyl diphosphate <=> Diphosphate + Presqualene diphosphate (R00702, EC 2.5.1.21). Catalysed by farnesyl-diphosphate farnesyltransferase: 142518758.
* Presqualene diphosphate <=> Squalene. Presqualene diphosphate + NADPH + H+ <=> Diphosphate + Squalene + NADP+ (R02872, EC 2.5.1.21). Catalysed by farnesyl-diphosphate farnesyltransferase: 142518758.
* Lanosterol <=> 4,4-Dimethyl-5alpha-cholesta-8,14,24-trien-3beta-ol. Lanosterol + 3 [Reduced NADPH---hemoprotein reductase] + 3 Oxygen <=> 4,4-Dimethyl-5alpha-cholesta-8,14,24-trien-3beta-ol + Formate + 3 [Oxidized NADPH---hemoprotein reductase] + 4 H2O (R05640, EC 1.14.14.154). Catalysed by sterol 14alpha-demethylase: 142532811.
* 4,4-Dimethyl-5alpha-cholesta-8,14,24-trien-3beta-ol <=> 14-Demethyllanosterol. 14-Demethyllanosterol + NADP+ <=> 4,4-Dimethyl-5alpha-cholesta-8,14,24-trien-3beta-ol + NADPH + H+ (R05639, EC 1.3.1.70). Catalysed by Delta14-sterol reductase: 142517616.
* 13(S)-HPOT <=> (9Z,15Z)-(13S)-12,13-Epoxyoctadeca-9,11,15-trienoic acid. 13(S)-HPOT <=> (9Z,15Z)-(13S)-12,13-Epoxyoctadeca-9,11,15-trienoic acid + H2O (R07863, EC 4.2.1.92). Catalysed by hydroperoxide dehydratase: 142524040, 142531878.
* 3-Oxo-OPC8-CoA <=> OPC6-CoA. OPC6-CoA + Acetyl-CoA <=> CoA + 3-Oxo-OPC8-CoA (R07891, EC 2.3.1.16). Catalysed by acetyl-CoA acyltransferase 1: 142545288.
* 3-Oxo-OPC6-CoA <=> OPC4-CoA. OPC4-CoA + Acetyl-CoA <=> CoA + 3-Oxo-OPC6-CoA (R07895, EC 2.3.1.16). Catalysed by acetyl-CoA acyltransferase 1: 142545288.
* 3-Oxo-OPC4-CoA <=> (+)-7-Isojasmonic acid CoA. (+)-7-Isojasmonic acid CoA + Acetyl-CoA <=> CoA + 3-Oxo-OPC4-CoA (R07899, EC 2.3.1.16). Catalysed by acetyl-CoA acyltransferase 1: 142545288.
* p-Coumaroyl-CoA <=> 4-Coumaroylshikimate. p-Coumaroyl-CoA + Shikimate <=> CoA + 4-Coumaroylshikimate (R02416, EC 2.3.1.133). Catalysed by shikimate O-hydroxycinnamoyltransferase: 142506261.
* 5-O-Caffeoylshikimic acid <=> Caffeoyl-CoA. 5-O-Caffeoylshikimic acid + CoA <=> Caffeoyl-CoA + Shikimate (R07433, EC 2.3.1.133). Catalysed by shikimate O-hydroxycinnamoyltransferase: 142506261.
